Path2Models BMID000000141175: Pentose phosphate pathway
Organism: Listeria seeligeri serovar 1/2b (strain ATCC 35967 / DSM 20751 / CIP 100100 / SLCC 3954)
23 reactions and 47 genes.
The model assigns no subsystems; reactions are grouped by the KEGG pathway of their KEGG reaction, so a group may be only a fragment of its pathway. Arrows are two-way because the pipeline did not curate directions.

1. D-fructose-1,6-bisphosphate D-glyceraldehyde-3-phosphate-lyase (glycerone-phosphate-forming) (MNXR2184_i), EC 4.1.2.13
   D-fructofuranose 1,6-bisphosphate(4-) <-> D-glyceraldehyde 3-phosphate + glycerone phosphate  (intracellular)
   Genes: LSE_RS01635 or LSE_RS10700 or LSE_RS10705 or fba or MetaCyc_GI10_331_MONOMER or MetaCyc_GI10_2179_MONOMER or MetaCyc_GI10_2180_MONOMER or MetaCyc_GI10_2539_MONOMER

2. 2-deoxy-D-ribose-5-phosphate acetaldehyde-lyase (D-glyceraldehyde-3-phosphate-forming) (MNXR1794_i), EC 4.1.2.4
   D-glyceraldehyde 3-phosphate + acetaldehyde <-> 2-deoxy-D-ribofuranose 5-phosphate(2-)  (intracellular)
   Genes: deoC

3. 2-deoxy-D-ribose 1-phosphate 1,5-phosphomutase (MNXR4396_i), EC 5.4.2.7
   2-deoxy-alpha-D-ribose 1-phosphate(2-) <-> 2-deoxy-D-ribofuranose 5-phosphate(2-)  (intracellular)
   Genes: deoB

4. Sedoheptulose-7-phosphate:D-glyceraldehyde-3-phosphate glycolaldehyde transferase (MNXR56324_i), EC 2.2.1.1
   sedoheptulose 7-phosphate(2-) + D-glyceraldehyde 3-phosphate <-> D-xylulose 5-phosphate(2-) + D-ribose 5-phosphate  (intracellular)
   Genes: tkt or tkt or tkt or MetaCyc_GI10_308_MONOMER

5. ATP:D-ribose-5-phosphate diphosphotransferase (MNXR55861_i), EC 2.7.6.1
   H(+) + AMP + 5-phosphoribosyl diphosphate <-> ATP + D-ribose 5-phosphate  (intracellular)
   Genes: LSE_RS00875 or LSE_RS02075 or MetaCyc_GI10_178_MONOMER or MetaCyc_GI10_427_MONOMER

6. D-Ribose 1,5-phosphomutase (MNXR55844_i), EC 5.4.2.2, 5.4.2.7
   alpha-D-ribose 1-phosphate(2-) <-> D-ribose 5-phosphate  (intracellular)
   Genes: deoB or LSE_RS12075

7. D-ribose-5-phosphate aldose-ketose-isomerase (MNXR55894_i), EC 5.3.1.20, 5.3.1.6
   D-ribulose 5-phosphate(2-) <-> D-ribose 5-phosphate  (intracellular)
   Genes: rpiB or rpiA or rpiB or rpiB or MetaCyc_GI10_311_MONOMER or MetaCyc_GI10_900_MONOMER or MetaCyc_GI10_2650_MONOMER or MetaCyc_GI10_2662_MONOMER

8. D-Ribulose-5-phosphate 3-epimerase (MNXR4653_i), EC 5.1.3.1
   D-xylulose 5-phosphate(2-) <-> D-ribulose 5-phosphate(2-)  (intracellular)
   Genes: rpe or rpe or LSE_RS13055 or MetaCyc_GI10_2294_MONOMER or MetaCyc_GI10_1849_MONOMER or MetaCyc_GI10_2647_MONOMER or MetaCyc_GI10_2649_MONOMER

9. 6-phospho-D-gluconate:NADP+ 2-oxidoreductase (decarboxylating) (MNXR2793_i), EC 1.1.1.-, 1.1.1.44
   CO(2) + D-ribulose 5-phosphate(2-) + NADPH <-> 6-phosphonatooxy-D-gluconate + NADP(+)  (intracellular)
   Genes: gndA or MetaCyc_GI10_1316_MONOMER

10. 6-Phospho-D-glucono-1,5-lactone lactonohydrolase (MNXR4190_i), EC 3.1.1.31
   H2O + 6-O-phosphono-D-glucono-1,5-lactone <-> H(+) + 6-phosphonatooxy-D-gluconate  (intracellular)
   Genes: LSE_RS02340 or MetaCyc_GI10_482_MONOMER

11. ATP:D-Gluconate 6-phosphotransferase (MNXR2794_i), EC 2.7.1.12
   H(+) + 6-phosphonatooxy-D-gluconate + ADP <-> ATP + D-gluconate  (intracellular)
   Genes: LSE_RS13365 or MetaCyc_GI10_2709_MONOMER

12. D-Glucono-1,5-lactone lactonohydrolase (MNXR5689_i), EC 3.1.1.17
   H2O + D-glucono-1,5-lactone <-> H(+) + D-gluconate  (intracellular)

13. D-glucose-6-phosphate:NADP+ 1-oxidoreductase (MNXR2456_i), EC 1.1.1.49
   H(+) + 6-O-phosphono-D-glucono-1,5-lactone + NADPH <-> NADP(+) + beta-D-glucose 6-phosphate(2-)  (intracellular)
   Genes: zwf or MetaCyc_GI10_2011_MONOMER

14. alpha-D-Glucose 6-phosphate ketol-isomerase (MNXR6501_i), EC 5.1.3.15, 5.3.1.9
   alpha-D-glucose 6-phosphate(2-) <-> beta-D-glucose 6-phosphate(2-)  (intracellular)
   Genes: LSE_RS11555

15. beta-D-Glucose:NADP+ 1-oxoreductase (MNXR6068_i), EC 1.1.1.119, 1.1.1.47
   H(+) + D-glucono-1,5-lactone + NADPH <-> beta-D-glucose + NADP(+)  (intracellular)
   Genes: MetaCyc_GI10_1041_MONOMER

16. D-Fructose 6-phosphate:D-glyceraldehyde-3-phosphate glycolaldehyde transferase (MNXR35646_i), EC 2.2.1.1
   D-xylulose 5-phosphate(2-) + D-erythrose 4-phosphate(2-) <-> D-glyceraldehyde 3-phosphate + beta-D-fructofuranose 6-phosphate(2-)  (intracellular)
   Genes: tkt or tkt or tkt or MetaCyc_GI10_308_MONOMER

17. sedoheptulose-7-phosphate:D-glyceraldehyde-3-phosphate glyceronetransferase (MNXR35645_i), EC 2.2.1.2
   D-erythrose 4-phosphate(2-) + beta-D-fructofuranose 6-phosphate(2-) <-> sedoheptulose 7-phosphate(2-) + D-glyceraldehyde 3-phosphate  (intracellular)
   Genes: fsa or fsa or MetaCyc_GI10_309_MONOMER or MetaCyc_GI10_2740_MONOMER

18. D-Xylulose 5-phosphate D-glyceraldehyde-3-phosphate-lyase (adding phosphate; acetyl-phosphate-forming) (MNXR5894_i), EC 4.1.2.22, 4.1.2.9
   H2O + acetyl phosphate(2-) + D-glyceraldehyde 3-phosphate <-> D-xylulose 5-phosphate(2-) + phosphate  (intracellular)

19. ATP:D-fructose-6-phosphate 1-phosphotransferase (MNXR39694_i), EC 2.7.1.11
   H(+) + D-fructofuranose 1,6-bisphosphate(4-) + ADP <-> ATP + beta-D-fructofuranose 6-phosphate(2-)  (intracellular)
   Genes: pfkA or LSE_RS03665 or MetaCyc_GI10_812_MONOMER or MetaCyc_GI10_1851_MONOMER

20. D-Fructose-1,6-bisphosphate 1-phosphohydrolase (MNXR39683_i), EC 3.1.3.11
   H2O + D-fructofuranose 1,6-bisphosphate(4-) <-> beta-D-fructofuranose 6-phosphate(2-) + phosphate  (intracellular)
   Genes: LSE_RS03665 or pfkA or MetaCyc_GI10_747_MONOMER

21. alpha-D-Glucose 6-phosphate ketol-isomerase (MNXR35757_i), EC 5.3.1.9
   beta-D-fructofuranose 6-phosphate(2-) <-> alpha-D-glucose 6-phosphate(2-)  (intracellular)
   Genes: LSE_RS11555

22. ADP:D-fructose-6-phosphate 1-phosphotransferase (MNXR39702_i), EC 2.7.1.146
   H(+) + AMP + D-fructofuranose 1,6-bisphosphate(4-) <-> ADP + beta-D-fructofuranose 6-phosphate(2-)  (intracellular)
   Genes: LSE_RS03665 or pfkA

23. D-glucose:acceptor 1-oxidoreductase (MNXR56635_i), EC 1.1.99.10, 1.1.99.35
   AH2 + D-glucono-1,5-lactone <-> D-glucopyranose + an oxidized electron acceptor  (intracellular)
   Genes: MetaCyc_GI10_1041_MONOMER

Genes: LSE_RS01635, LSE_RS10700, LSE_RS10705, fba, MetaCyc_GI10_331_MONOMER, MetaCyc_GI10_2179_MONOMER, MetaCyc_GI10_2180_MONOMER, MetaCyc_GI10_2539_MONOMER, pfkA, LSE_RS03665, MetaCyc_GI10_812_MONOMER, MetaCyc_GI10_1851_MONOMER, MetaCyc_GI10_747_MONOMER, LSE_RS11555, deoB, deoC, LSE_RS00875, LSE_RS02075, MetaCyc_GI10_178_MONOMER, MetaCyc_GI10_427_MONOMER, LSE_RS12075, tkt, MetaCyc_GI10_308_MONOMER, rpiB, rpiA, MetaCyc_GI10_311_MONOMER, MetaCyc_GI10_900_MONOMER, MetaCyc_GI10_2650_MONOMER, MetaCyc_GI10_2662_MONOMER, rpe, LSE_RS13055, MetaCyc_GI10_2294_MONOMER, MetaCyc_GI10_1849_MONOMER, MetaCyc_GI10_2647_MONOMER, MetaCyc_GI10_2649_MONOMER, gndA, MetaCyc_GI10_1316_MONOMER, LSE_RS02340, MetaCyc_GI10_482_MONOMER, zwf, MetaCyc_GI10_2011_MONOMER, LSE_RS13365, MetaCyc_GI10_2709_MONOMER, fsa, MetaCyc_GI10_309_MONOMER, MetaCyc_GI10_2740_MONOMER, MetaCyc_GI10_1041_MONOMER